Cardiolipin Biosynthesis CL(10:0/a-17:0/24:0/24:0) (SMP0179974)

Organism: Homo sapiens
Category: Metabolic

Description:
Cardiolipin (CL) is an important component of the inner mitochondrial membrane where it constitutes about 20% of the total lipid composition. It is essential for the optimal function of numerous enzymes that are involved in mitochondrial energy metabolism (Wikipedia). Cardiolipin biosynthesis occurs mainly in the mitochondria, but there also exists an alternative synthesis route for CDP-diacylglycerol that takes place in the endoplasmic reticulum. This second route may supplement this pathway. All membrane-localized enzymes are coloured dark green in the image. First, dihydroxyacetone phosphate (or glycerone phosphate) from glycolysis is used by the cytosolic enzyme glycerol-3-phosphate dehydrogenase [NAD(+)] to synthesize sn-glycerol 3-phosphate. Second, the mitochondrial outer membrane enzyme glycerol-3-phosphate acyltransferase esterifies an acyl-group to the sn-1 position of sn-glycerol 3-phosphate to form 1-acyl-sn-glycerol 3-phosphate (lysophosphatidic acid or LPA). Third, the enzyme 1-acyl-sn-glycerol-3-phosphate acyltransferase converts LPA into phosphatidic acid (PA or 1,2-diacyl-sn-glycerol 3-phosphate) by esterifying an acyl-group to the sn-2 position of the glycerol backbone. PA is then transferred to the inner mitochondrial membrane to continue cardiolipin synthesis. Fourth, magnesium-dependent phosphatidate cytidylyltransferase catalyzes the conversion of PA into CDP-diacylglycerol. Fifth, CDP-diacylglycerol--glycerol-3-phosphate 3-phosphatidyltransferase synthesizes phosphatidylglycerophosphate (PGP). Sixth, phosphatidylglycerophosphatase and protein-tyrosine phosphatase dephosphorylates PGP to form phosphatidylglycerol (PG). Last, cardiolipin synthase catalyzes the synthesis of cardiolipin by transferring a phosphatidyl group from a second CDP-diacylglycerol to PG. It requires a divalent metal cation cofactor.

References:
PMID 16678169, PMID 21173190, PMID 22409430, PMID 16460752, PMID 24549054, PMID 7772607, PMID 14702039, PMID 17974005